4-ethylphenol degradation (anaerobic) in Diaphorobacter nitroreducens
Subsystem of Diaphorobacter-nitroreducens (paromita98/RECONSTRUCTION-OF-GENOME-SCALE-METABOLIC-MODEL), a genome-scale metabolic model of Diaphorobacter nitroreducens. It holds 19 reactions and 2 genes.

reaction | equation | compartment | EC | gene rule | PMID
rxn00598_c0: Succinyl-CoA:acetyl-CoA C-acyltransferase | CoA + 3-Oxoadipyl-CoA => Acetyl-CoA + Succinyl-CoA | cytosol | 2.3.1.9, 2.3.1.16 | NZ_CP016278_1_1199735_1200904 or NZ_CP016278_1_824498_825670 | -
rxn00676_c0: acetyl-CoA:propanoyl-CoA 2-C-acetyltransferase | Acetyl-CoA + Propionyl-CoA <=> CoA + 2-Methylacetoacetyl-CoA | cytosol | 2.3.1.9, 2.3.1.16 | NZ_CP016278_1_1199735_1200904 or NZ_CP016278_1_824498_825670 | -
rxn00874_c0: butanoyl-CoA:acetyl-CoA C-butanoyltransferase | Acetyl-CoA + Butyryl-CoA <=> CoA + 3-Oxohexanoyl-CoA | cytosol | 2.3.1.9, 2.3.1.16 | NZ_CP016278_1_1199735_1200904 or NZ_CP016278_1_824498_825670 | -
rxn02680_c0: Octanoyl-CoA:acetyl-CoA C-acyltransferase | Acetyl-CoA + Octanoyl-CoA <=> CoA + 3-Oxodecanoyl-CoA | cytosol | 2.3.1.9, 2.3.1.16 | NZ_CP016278_1_1199735_1200904 or NZ_CP016278_1_824498_825670 | -
rxn02804_c0: myristoyl-CoA:acetylCoA C-myristoyltransferase | Acetyl-CoA + Myristoyl-CoA <=> CoA + 3-Oxopalmitoyl-CoA | cytosol | 2.3.1.9, 2.3.1.16 | NZ_CP016278_1_1199735_1200904 or NZ_CP016278_1_824498_825670 | -
rxn03243_c0: Decanoyl-CoA:acetyl-CoA C-acyltransferase | Acetyl-CoA + Decanoyl-CoA <=> CoA + 3-Oxododecanoyl-CoA | cytosol | 2.3.1.9, 2.3.1.16 | NZ_CP016278_1_1199735_1200904 or NZ_CP016278_1_824498_825670 | -
rxn03248_c0: Hexanoyl-CoA:acetyl-CoA C-acyltransferase | Acetyl-CoA + Hexanoyl-CoA <=> CoA + 3-Oxooctanoyl-CoA | cytosol | 2.3.1.9, 2.3.1.16 | NZ_CP016278_1_1199735_1200904 or NZ_CP016278_1_824498_825670 | -
rxn03796_c0: rxn03796 | CoA + Benzoyl acetyl-CoA <=> H+ + Acetyl-CoA + Benzoyl-CoA | cytosol | 2.3.1.9, 2.3.1.16 | NZ_CP016278_1_1199735_1200904 or NZ_CP016278_1_824498_825670 | -
rxn05831_c0: Acyl-CoA:acetyl-CoA C-acyltransferase | Acetyl-CoA + Acyl-CoA <=> CoA + 3-Oxoacyl-CoA | cytosol | 2.3.1.9, 2.3.1.16 | NZ_CP016278_1_1199735_1200904 or NZ_CP016278_1_824498_825670 | -
rxn06510_c0: Lauroyl-CoA:acetyl-CoA C-acyltransferase | Acetyl-CoA + Lauroyl-CoA <=> CoA + 3-Oxotetradecanoyl-CoA | cytosol | 2.3.1.9, 2.3.1.16 | NZ_CP016278_1_1199735_1200904 or NZ_CP016278_1_824498_825670 | -
rxn07681_c0: rxn07681 | Acetyl-CoA + OPC6-CoA <=> CoA + 3-Oxo-OPC8-CoA | cytosol | 2.3.1.9, 2.3.1.16 | NZ_CP016278_1_1199735_1200904 or NZ_CP016278_1_824498_825670 | -
rxn07685_c0: rxn07685 | Acetyl-CoA + OPC4-CoA <=> CoA + 3-Oxo-OPC6-CoA | cytosol | 2.3.1.9, 2.3.1.16 | NZ_CP016278_1_1199735_1200904 or NZ_CP016278_1_824498_825670 | -
rxn07689_c0: rxn07689 | Acetyl-CoA + (+)-7-Isojasmonic acid CoA <=> CoA + 3-Oxo-OPC4-CoA | cytosol | 2.3.1.9, 2.3.1.16 | NZ_CP016278_1_1199735_1200904 or NZ_CP016278_1_824498_825670 | -
rxn07727_c0: rxn07727 | Acetyl-CoA + (4Z,7Z,10Z,13Z,16Z,19Z)-Docosahexaenoyl-CoA <=> CoA + (6Z,9Z,12Z,15Z,18Z,21Z)-3-Oxotetracosahexa-6,9,12,15,18,21-enoyl-CoA | cytosol | 2.3.1.9, 2.3.1.16 | NZ_CP016278_1_1199735_1200904 or NZ_CP016278_1_824498_825670 | -
rxn07743_c0: rxn07743 | Acetyl-CoA + (4Z,7Z,10Z,13Z,16Z)-Docosapentaenoyl-CoA <=> CoA + (6Z,9Z,12Z,15Z,18Z)-3-Oxotetracosapenta-6,9,12,15,18-enoyl-CoA | cytosol | 2.3.1.9, 2.3.1.16 | NZ_CP016278_1_1199735_1200904 or NZ_CP016278_1_824498_825670 | -
rxn07880_c0: 7-methyl-3-oxo-6-octenoyl-CoA:acetyl-CoA C-acyltransferase | CoA + 7-Methyl-3-oxo-6-octenoyl-CoA <=> Acetyl-CoA + 5-Methylhex-4-enoyl-CoA | cytosol | 2.3.1.9, 2.3.1.16 | NZ_CP016278_1_1199735_1200904 or NZ_CP016278_1_824498_825670 | -
rxn07884_c0: 3-methylcrotonyl-CoA:acetyl-CoA C-acyltransferase | CoA + 5-Methyl-3-oxo-4-hexenoyl-CoA <=> H+ + Acetyl-CoA + Dimethylacryloyl-CoA | cytosol | 2.3.1.9, 2.3.1.16 | NZ_CP016278_1_1199735_1200904 or NZ_CP016278_1_824498_825670 | -
rxn03288_c0: acetyl-CoA C-acyltransferase, putative / 3-ketoacyl-CoA thiolase, putative | CoA + 3alpha,7alpha-Dihydroxy-5beta-24-oxocholestanoyl-CoA => Propionyl-CoA + Chenodeoxyglycocholoyl-CoA | cytosol | 2.3.1.9, 2.3.1.16 | NZ_CP016278_1_1199735_1200904 or NZ_CP016278_1_824498_825670 | -
rxn08767_c0: 3-ketoacyl-CoA thiolase | CoA + 3-Oxostearoyl-CoA => H+ + Acetyl-CoA + Palmitoyl-CoA | cytosol | 2.3.1.9, 2.3.1.16 | NZ_CP016278_1_1199735_1200904 or NZ_CP016278_1_824498_825670 | -